620903.0 (lanl/friendlyNets): Peptidoglycan biosynthesis
Organism: Negativicoccus succinicivorans
6 reactions and 4 genes.
The model file names no subsystems; reactions are grouped by the subsystem or pathway that their identifiers have in BiGG, VMH, KEGG or MetaCyc, so a group may be only a fragment of its pathway.

1. UDP-N-acetylmuramoyl-L-alanyl-D-glutamyl-L-lysine:alanyl-D-alanine (rxn03141_c0), EC 6.3.2.10
   Ala-Ala + UDP-N-acetylmuramoyl-L-alanyl-gamma-D-glutamyl-L-lysine + ATP -> ADP + Phosphate + H+ + UDPMurAc(oyl-L-Ala-D-gamma-Glu-L-Lys-D-Ala-D-Ala)  (cytosol)
   Genes: MBB6477287.1

2. UDPMurAc(oyl-L-Ala-D-gamma-Glu-L-Lys-D-Ala-D-Ala):undecaprenyl-phosphate phospho-N-acetylmuramoyl-pentapeptide-transferase (rxn03903_c0), EC 2.7.8.13
   Undecaprenylphosphate + UDPMurAc(oyl-L-Ala-D-gamma-Glu-L-Lys-D-Ala-D-Ala) <-> MurAc(oyl-L-Ala-D-gamma-Glu-L-Lys-D-Ala-D-Ala)-diphospho- undecaprenol + UMP  (cytosol)
   Genes: MBB6477286.1

3. UDP-N-acetylmuramoyl-L-alanyl-gamma-D-glutamyl-meso-2,6-diaminopimeloyl-D-alanyl-D-alanine:undecaprenyl-phosphate phospho-N-acetylmuramoyl-pentapeptide-transferase (rxn03904_c0), EC 2.7.8.13
   UDP-N-acetylmuramoyl-L-alanyl-D-glutamyl-6-carboxy-L-lysyl-D-alanyl- D-alanine + Undecaprenylphosphate <-> UMP + Undecaprenyl-diphospho-N-acetylmuramoyl-L-alanyl-D-glutamyl-meso-2-6-diaminopimeloyl-D-alanyl-D-alanine  (cytosol)
   Genes: MBB6477286.1

4. UDP-N-acetyl-D-glucosamine:undecaprenyl-diphospho-N-acetylmuramoyl-L-alanyl-gamma-D-glutamyl-meso-2,6-diaminopimeloyl-D-alanyl-D-alanine 4-beta-N-acetylglucosaminlytransferase (rxn03408_c0), EC 2.4.1.227
   UDP-N-acetylglucosamine + Undecaprenyl-diphospho-N-acetylmuramoyl-L-alanyl-D-glutamyl-meso-2-6-diaminopimeloyl-D-alanyl-D-alanine <-> UDP + Undecaprenyl-diphospho-N-acetylmuramoyl--N-acetylglucosamine-L-ala-D-glu-meso-2-6-diaminopimeloyl-D-ala-D-ala  (cytosol)
   Genes: MBB6477284.1

5. UDP-N-acetyl-D-glucosamine:N-acetyl-alpha-D-muramyl(oyl-L-Ala-gamma-D-Glu-L-Lys-D-Ala-D-Ala)-diphosphoundecaprenol 4-beta-N-acetylglucosaminlytransferase (rxn03933_c0), EC 2.4.1.227
   UDP-N-acetylglucosamine + MurAc(oyl-L-Ala-D-gamma-Glu-L-Lys-D-Ala-D-Ala)-diphospho- undecaprenol <-> Undecaprenyl-diphospho-N-acetylmuramoyl-(N-acetylglucosamine)-L-alanyl-gamma-D-glutamyl-L-lysyl-D-alanyl-D-alanine + UDP  (cytosol)
   Genes: MBB6477284.1

6. Undecaprenyl-diphosphate phosphohydrolase (rxn03901_c0), EC 3.6.1.27
   H2O + Bactoprenyl diphosphate -> Phosphate + 2 H+ + Undecaprenylphosphate  (cytosol)
   Genes: MBB6477322.1